One subsystem of AzL2_transposed_filled_constrained (YahyaFarooqi/AntiGEM), a genome-scale metabolic model of Bacillus subtilis subsp. subtilis str. 168: 28 reactions and 21 genes.
The model file names no subsystems; reactions are grouped by the subsystem or pathway that their identifiers have in BiGG, VMH, KEGG or MetaCyc, so a group may be only a fragment of its pathway.

reaction | equation | compartment | EC | gene rule | PMID
3 hydroxyacyl CoA dehydrogenase  acetoacetyl CoA | Acetoacetyl-CoA + H+ + NADH → S 3 Hydroxybutyryl CoA + NAD+ | cytosol | 1.1.1.35 | fadN [BSU32840] or mmgB [BSU24160] | -
3 hydroxyacyl CoA dehydratase  3 hydroxybutanoyl CoA | S 3 Hydroxybutyryl CoA → Crotonoyl-CoA + H2O | cytosol | 4.2.1.150, 4.2.1.17, 4.2.1.55 | ldeF [BSU18220] or fadB [BSU28540] | -
Enoyl CoA hydratase  bacterial | 2-Methylprop-2-enoyl-CoA + H2O + H+ → S 3 Hydroxyisobutyryl CoA | cytosol | 4.2.1.17 | ldeF [BSU18220] or fadB [BSU28540] | - Closed in the default model.
3 hydroxyacyl CoA dehydratase  3 hydroxydodecanoyl CoA | (S)-3-Hydroxydodecanoyl-CoA → H2O + Trans Dodec 2 enoyl CoA | cytosol | 4.2.1.17, 4.2.1.74 | fadB [BSU28540] or ldeF [BSU18220] | -
Acyl CoA dehydrogenase  dodecanoyl CoA | H+ + NADH + Trans Dodec 2 enoyl CoA → Dodecanoyl CoA n C120CoA + NAD+ | cytosol | - | mmgC [BSU24150] or acdA [BSU37170] | -
Acetyl CoA C acyltransferase  dodecanoyl CoA | Acetyl-CoA + Dodecanoyl CoA n C120CoA → 3-Oxotetradecanoyl-CoA + CoA | cytosol | - | fadA [BSU32830] | -
Fatty acid  CoA ligase  Iso C140 | ATP + CoA + Fatty acid (Iso-C14:0) → AMP + Iso C140 CoA + Diphosphate | cytosol | - | ldeI [BSU18250] or yhfT [BSU10360] or lcfA [BSU28560] or lcfB [BSU10270] | -
1 acylglycerol 3 phosphate O acyltransferase | 0.01 1 Acyl sn glycerol 3 phsophate + 0.07 Iso C170 CoA + 0.17 Anteiso C170 CoA + 0.01 Iso C140 CoA + 0.2 Iso C150 CoA + 0.34 Anteiso C150 CoA + 0.05 Iso C160 CoA + 0.1 Palmitoyl-CoA (n-C16:0CoA) + 0.03 Stearyl CoA n C180CoA + 0.03 Tetradecanoyl-CoA (n-C14:0CoA) → 0.01 1 2 diacyl sn glycerol 3 phosphate + CoA | cytosol | - | plsC [BSU09540] | -
Phosphatidic acid phosphatase | 0.01 1 2 diacyl sn glycerol 3 phosphate + H2O → 0.01 1 2 diacylglycerol + Phosphate | cytosol | - | - | -
UDP glucosyltransferase  monoglucosyl | 0.01 1 2 diacylglycerol + UDPglucose → H+ + 0.01 Monoglucosyl 1 2 diacylglycerol + UDP | cytosol | - | ugtP [BSU21920] | -
UDP glucosyltransferase  triglucosyl | 0.01 1 2 diacylglycerol + 3 UDPglucose → 3 H+ + 0.01 Triglucosyl 1 2 diacylglycerol + 3 UDP | cytosol | - | ugtP [BSU21920] | -
UDP glucosyltransferase  diglucosyl | 0.01 1 2 diacylglycerol + 2 UDPglucose → 0.01 Diglucosyl 1 2 diacylglycerol + 2 H+ + 2 UDP | cytosol | - | ugtP [BSU21920] | -
Phosphatidate cytidylyltransferase | 0.01 1 2 diacyl sn glycerol 3 phosphate + CTP + H+ → 0.01 CDPdiacylglycerol B subtilis + Diphosphate | cytosol | - | cdsA [BSU16540] | -
CDPdiacylglycerolsn glycerol 3 phosphate 3 phosphatidyltransferase | 0.01 CDPdiacylglycerol B subtilis + Glycerol 3-phosphate → CMP + H+ + 0.01 Phosphatidylglycerophosphate B subtilis | cytosol | - | pgsA [BSU16920] | -
Phosphatidylglycerophosphate phosphohydrolase | H2O + 0.01 Phosphatidylglycerophosphate B subtilis → 0.01 Phosphatidylglycerol B subtils + Phosphate | cytosol | - | - | -
Cardiolipin synthase | 0.02 Phosphatidylglycerol B subtils → 0.01 Cardiolipin B subtilis + Glycerol | cytosol | - | clsB [BSU37190] or clsC [BSU37240] or clsA [BSU36590] | -
Lysylphosphatidylglycerol synthesis | ATP + L-Lysine + 0.01 Phosphatidylglycerol B subtils → AMP + H+ + 0.01 Lysylphophatidylglycerol + Diphosphate | cytosol | - | BG12900 | -
CDPdiacylglycerol serine O phosphatidyltransferase | 0.01 CDPdiacylglycerol B subtilis + L-Serine → CMP + H+ + 0.01 Phosphatidylserine B subtilis | cytosol | - | pssA [BSU02270] | -
Phosphatidylserine decarboxylase | 0.01 Phosphatidylserine B subtilis → CO2 + 0.01 Phosphatidylethanolamine B subtilis | cytosol | - | psd [BSU02290] | -
Glycerol 3 phosphate O acyltransferase | 0.07 Iso C170 CoA + 0.17 Anteiso C170 CoA + 0.01 Iso C140 CoA + 0.2 Iso C150 CoA + 0.34 Anteiso C150 CoA + 0.05 Iso C160 CoA + Glycerol 3-phosphate + 0.1 Palmitoyl-CoA (n-C16:0CoA) + 0.03 Stearyl CoA n C180CoA + 0.03 Tetradecanoyl-CoA (n-C14:0CoA) → 0.01 1 Acyl sn glycerol 3 phsophate + CoA | cytosol | - | - | -
Fatty acid  CoA ligase  Iso C150 | ATP + CoA + Fatty acid (Iso-C15:0) → AMP + Iso C150 CoA + Diphosphate | cytosol | - | yhfT [BSU10360] or ldeI [BSU18250] or lcfA [BSU28560] or lcfB [BSU10270] | -
Acyl CoA dehydrogenase  decanoyl CoA | Trans-Dec-2-enoyl-CoA + H+ + NADH → Decanoyl CoA + NAD+ | cytosol | 1.3.99.3 | acdA [BSU37170] or mmgC [BSU24150] | -
Acetyl CoA C acyltransferase  decanoyl CoA | Acetyl-CoA + Decanoyl CoA → 3-Oxododecanoyl-CoA + CoA | cytosol | 2.3.1.16 | fadA [BSU32830] | -
Acyl-CoA dehydrogenase (hexadecanoyl-CoA) | H+ + Trans-Hexadec-2-enoyl-CoA + NADH → NAD+ + Palmitoyl-CoA (n-C16:0CoA) | cytosol | - | mmgC [BSU24150] or acdA [BSU37170] | -
Fatty acid  CoA ligase  Iso C170 | ATP + CoA + Fatty acid (Iso-C17:0) → AMP + Iso C170 CoA + Diphosphate | cytosol | - | yhfT [BSU10360] or ldeI [BSU18250] or lcfB [BSU10270] or lcfA [BSU28560] | -
Fatty acid  CoA ligase  anteiso C170 | ATP + CoA + Fatty acid (Anteiso-C17:0) → AMP + Anteiso C170 CoA + Diphosphate | cytosol | - | lcfA [BSU28560] or lcfB [BSU10270] or yhfT [BSU10360] or ldeI [BSU18250] | -
Fatty acid  CoA ligase  anteiso C150 | ATP + CoA + Fatty acid (Anteiso-C15:0) → AMP + Anteiso C150 CoA + Diphosphate | cytosol | - | lcfA [BSU28560] or ldeI [BSU18250] or yhfT [BSU10360] or lcfB [BSU10270] | -
Fatty acid  CoA ligase  Iso C160 | ATP + CoA + Fatty acid (iso-C16:0) → AMP + Iso C160 CoA + Diphosphate | cytosol | - | lcfB [BSU10270] or yhfT [BSU10360] or ldeI [BSU18250] or lcfA [BSU28560] | -

Subsystem: Lipids